One subsystem of 59842.0 (lanl/friendlyNets), a genome-scale metabolic model of Paenibacillus chondroitinus: 11 reactions and 4 genes.
The model file names no subsystems; reactions are grouped by the subsystem or pathway that their identifiers have in BiGG, VMH, KEGG or MetaCyc, so a group may be only a fragment of its pathway.

reaction | equation | compartment | EC | gene rule | PMID
(S)-3-Hydroxyhexadecanoyl-CoA:NAD+ oxidoreductase | (S)-3-Hydroxyhexadecanoyl-CoA + NAD <=> 3-Oxopalmitoyl-CoA + NADH + H+ | cytosol | 1.1.1.211, 1.1.1.35 | WP_127456512.1 | -
myristoyl-CoA:acetylCoA C-myristoyltransferase | Myristoyl-CoA + Acetyl-CoA <=> CoA + 3-Oxopalmitoyl-CoA | cytosol | 2.3.1.155, 2.3.1.16 | WP_127456511.1 | -
Hexanoyl-CoA:acetyl-CoA C-acyltransferase | Hexanoyl-CoA + Acetyl-CoA <=> 3-Oxooctanoyl-CoA + CoA | cytosol | 2.3.1.16 | WP_127456511.1 | -
(S)-Hydroxyoctanoyl-CoA:NAD+ oxidoreductase | (S)-Hydroxyoctanoyl-CoA + NAD <=> NADH + H+ + 3-Oxooctanoyl-CoA | cytosol | 1.1.1.211, 1.1.1.35 | WP_127456512.1 | -
(S)-3-Hydroxytetradecanoyl-CoA:NAD+ oxidoreductase | (S)-3-Hydroxytetradecanoyl-CoA + NAD <=> 3-Oxotetradecanoyl-CoA + NADH + H+ | cytosol | 1.1.1.211, 1.1.1.35 | WP_127456512.1 | -
(S)-Hydroxydecanoyl-CoA:NAD+ oxidoreductase | (S)-Hydroxydecanoyl-CoA + NAD <=> 3-Oxodecanoyl-CoA + NADH + H+ | cytosol | 1.1.1.211, 1.1.1.35 | WP_127456512.1 | -
Octanoyl-CoA:acetyl-CoA C-acyltransferase | Acetyl-CoA + Octanoyl-CoA <=> CoA + 3-Oxodecanoyl-CoA | cytosol | 2.3.1.16 | WP_127456511.1 | -
Decanoyl-CoA:acetyl-CoA C-acyltransferase | Acetyl-CoA + Decanoyl-CoA <=> 3-Oxododecanoyl-CoA + CoA | cytosol | 2.3.1.16 | WP_127456511.1 | -
(S)-3-Hydroxydodecanoyl-CoA:NAD+ oxidoreductase | (S)-3-Hydroxydodecanoyl-CoA + NAD <=> NADH + H+ + 3-Oxododecanoyl-CoA | cytosol | 1.1.1.211, 1.1.1.35 | WP_127456512.1 | -
(S)-Hydroxyhexanoyl-CoA:NAD+ oxidoreductase | (S)-Hydroxyhexanoyl-CoA + NAD <=> 3-Oxohexanoyl-CoA + NADH + H+ | cytosol | 1.1.1.211, 1.1.1.35 | WP_127451462.1 or WP_127456512.1 | -
butanoyl-CoA:acetyl-CoA C-butanoyltransferase | Acetyl-CoA + Butyryl-CoA <=> CoA + 3-Oxohexanoyl-CoA | cytosol | 2.3.1.16, 2.3.1.9 | WP_127457186.1 or WP_127456511.1 | -

Genes: WP_127456512.1, WP_127456511.1, WP_127451462.1, WP_127457186.1

Subsystem: Fatty acid elongation